Exchange and demand reactions in an organism or community that the file does not name
Subsystem of SRR9220300.asm1 (Gibbons-Lab/2021_microbiome_course_data), a genome-scale metabolic model of an organism or community that the file does not name. It holds 220 reactions.

Boundary reactions, cytosol, leaves the system: 2-Octaprenyl-6-hydroxyphenol; P-Cresol; Lipoate (protein bound).

Boundary reactions, extracellular space, both ways: (S)-Propane-1,2-diol; 2,5-diketo-D-gluconate; 2-Aminoethylphosphonate; 2-Dehydro-D-gluconate; N 2 methyl 3 5 dinitrophenyl 4 methyl 3 5 dinitroaniline; 2 methylpropanoic acid; 2-Phosphoglycolate; N N bis 3 5 dinitrotolyl amine; 3 methylbutanoic acid; 4-Aminobutanoate; 4-Amino-5-hydroxymethyl-2-methylpyrimidine; 4-Hydroxy-benzyl alcohol; 4-Hydroxybenzoate; Trans 4 Hydroxy L proline; 5'-deoxyribose; L-alanine-L-glutamate; Alpha L Arabinan; L-Cysteate; 3 hydroxy 5Z 8Z tetradecedienic acid; L Arabinitol; Acetoacetate; Acetaldehyde; N-Acetyl-D-glucosamine; N-Acetyl-D-mannosamine; N-Acetylneuraminate; R Acetoin; Acetamide; Adenine; 2-Oxoglutarate; Beta-Alanine; Ala L asp L; Ala L glu L; D-Alanine; L-Alanine; N-Acetyl-D-glucosamine(anhydrous)N-Acetylmuramic acid; L-Arabinose; Alpha-L-Arabinan (3 subunits); Arbutin 6-phosphate; Arbutin; L-Arginine; L-Ascorbate; L-Asparagine; Arsenite; L-Aspartate; Biotin; Benzyl alcohol; Calcium; Cellobiose; Cys Gly; Choline; N,N'-diacetylchitobiose; Citrate; Chloride; CO2; Carbon monoxide; Coenzyme A; Co2+; Coniferol; Creatine cytosol; L-Carnitine; Creatinine; Copper; L-Cysteine; Decanoate (n-C10:0); Dextrin; 4,5-dihydroxy-2,3-pentanedione; Deoxyribose; 1-deoxy-D-xylulose; Enterochelin; Ethanolamine; Fe2+; Iron (Fe3+); Fe(III)dicitrate; Ferrypyoverdine P putida KT2440 specific; Fe-enterobactin; Ferulate; Folate; N-Formimidoyl-L-glutamate; D-Fructose; L-fuculose; Sn-Glycero-3-phosphocholine; Sn-Glycero-3-phosphoethanolamine; Glycerophosphoglycerol; Sn-Glycero-3-phospho-1-inositol; Glycerophosphoserine; Beta D-Galactose; D-Galactose; Galactitol; D-Glucosamine; Glycolaldehyde; D-Glucose; Alpha D-glucose; L-Glutamine; L-Glutamate; Beta-1,3/1,4-glucan (Barley, n=4, Glc beta1->3,4 Glc); Beta-1,3/1,4-glucan (Barley, n=6, Glc beta1->3,4 Glc); Gly asn L; Gly asp L; Glycine; Gly glu L; Gly pro L C7H12N2O3; D-Glyceraldehyde; Glycine betaine; Glycerol 3-phosphate; Glycerol; Glycolate; Reduced glutathione; Guanine; H2O; Hydrogen sulfide; H+; Bicarbonate; Hexanesulfonate; L-Histidine; L-Homoserine; Hexanoate (n-C6:0); Hypoxanthine; Isobutanol; Isocitrate; L-Isoleucine; Indole 3 acetate; Myo-Inositol; Iron bound extracellular staphyloferrin A; Iron bound extracellular staphyloferrin B; Potassium; Lactose; L-Leucine; Lipoate; Laminaribiose; L-Lysine; D-Malate; L-Malate; Maltose; Maltoheptaose; Maltohexaose; Maltotriose; Maltotetraose; D-Mannose; Mannobiose (beta-1,4); Mannotriose (beta-1,4); Melibiose; Methanol; Met L ala L C8H16N2O3S; D-Methionine; L-Methionine; L methionine R oxide; L Methionine S oxide; L-methionine-R-sulfoxide; L-Methionine Sulfoxide; Magnesium.

Boundary reactions, extracellular space, both ways: Manganese; D-Mannitol 1-phosphate; D-Mannitol; Molybdate; Methanesulfonate; Nicotinamide; Ammonium; Nitrite; Nitrate; O2; Octanoate (n-C8:0); Ornithine; Phenylacetaldehyde; Phenylethyl alcohol; Phenethylamine; L-Phenylalanine; Protoheme; Phosphate; Propionate (n-C3:0); Propanoyl phosphate; Diphosphate; L-Proline; Proline-histidine-glutamine tripeptide; Putrescine; Pyoverdine P putida specific; Raffinose; D-Ribose; Riboflavin C17H20N4O6; L-Rhamnose; Sulfur; Salmochelin-S4; Salmochelin-S4-Fe-III; D-Sorbitol; Selenate; D-Serine; L-Serine; Serine-glutamine-glycine tripeptide; Shikimate; Selenite; Sulfite; Sulfate; Spermidine; Staphyloferrin A; Staphyloferrin B; Sucrose; L-tartrate; Taurine; Tetrathionate; Thiamin; L-Threonine; 2 4 6 Trinitrotoluene; Trehalose; L-Tryptophan; Thiosulfate; L-Tyrosine; Undecaprenyl diphosphate; Undecaprenyl phosphate; Uracil; Urate; Urea; L-Valine; Xanthine; Xylotriose; D-Xylose; Xylan (4 backbone units, 1 glcur side chain); Xylobiose; Zinc.